One subsystem of ecModel (SysBioChalmers/EnzymeConstrained_humanModels), a genome-scale metabolic model of Homo sapiens: 79 reactions and 38 genes.

1. HMR_1926
   cholesterol-STAR -> cholesterol + STAR  (mitochondria)

2. (arm)
   cholesterol + H+ + NADPH + O2 -> pmet_HMR_1927  (mitochondria)
   Genes: COQ6 or CYP4V2

3. (No1)
   1.177e-05 prot_Q9Y2Z9 [extracellular] + pmet_HMR_1927 [mitochondria] -> 22beta-hydroxycholesterol [mitochondria] + H2O [mitochondria] + NADP+ [mitochondria]
   Genes: COQ6

4. (No1)
   22beta-hydroxycholesterol [mitochondria] + H+ [mitochondria] + NADPH [mitochondria] + O2 [mitochondria] + 0.00017361 prot_P05108 [extracellular] -> 20alpha,22beta dihydroxycholesterol [mitochondria] + H2O [mitochondria] + NADP+ [mitochondria]
   Genes: CYP11A1

5. (No1)
   20alpha,22beta dihydroxycholesterol [mitochondria] + H+ [mitochondria] + NADPH [mitochondria] + O2 [mitochondria] + 0.00017361 prot_P05108 [extracellular] -> 2 H2O [mitochondria] + isocaproic-aldehyde [mitochondria] + NADP+ [mitochondria] + pregnenolone [mitochondria]
   Genes: CYP11A1

6. (No2)
   pmet_HMR_1927 [mitochondria] + 1.177e-05 prot_Q6ZWL3 [extracellular] -> 22beta-hydroxycholesterol [mitochondria] + H2O [mitochondria] + NADP+ [mitochondria]
   Genes: CYP4V2

7. (No1)
   cholesterol [mitochondria] + H+ [mitochondria] + NADPH [mitochondria] + 2 O2 [mitochondria] + 0.00066613 prot_P05108 [extracellular] -> 2 H2O [mitochondria] + isocaproic-aldehyde [mitochondria] + NADP+ [mitochondria] + pregnenolone [mitochondria]
   Genes: CYP11A1

8. (No1)
   3alpha,7alpha,12alpha-trihydroxy-5beta-cholest-24-enoyl-CoA [mitochondria] + H2O [mitochondria] + 3.858e-09 prot_Q08426 [extracellular] + 3.858e-09 prot_P09110 [extracellular] + 3.858e-09 prot_P51659 [extracellular] -> (24R,25R)3alpha,7alpha,12alpha,24-tetrahydroxy-5beta-cholestanoyl-CoA [mitochondria]
   Genes: ACAA1 and EHHADH and HSD17B4

9. (No1)
   (24R,25R)3alpha,7alpha,12alpha,24-tetrahydroxy-5beta-cholestanoyl-CoA [mitochondria] + NAD+ [mitochondria] + 1.5288e-07 prot_P40939 [extracellular] + 1.5288e-07 prot_Q16836 [extracellular] + 1.5288e-07 prot_Q99714 [extracellular] -> 3alpha,7alpha,12alpha-trihydroxy-5beta-24-oxocholestanoyl-CoA [mitochondria] + H+ [mitochondria] + NADH [mitochondria]
   Genes: HSD17B10 and HADHA and HADH

10. (reversible) (No1)
   3alpha,7alpha,12alpha-trihydroxy-5beta-24-oxocholestanoyl-CoA [mitochondria] + H+ [mitochondria] + NADH [mitochondria] + 5.4466e-07 prot_P40939 [extracellular] + 5.4466e-07 prot_Q16836 [extracellular] + 5.4466e-07 prot_Q99714 [extracellular] -> (24R,25R)3alpha,7alpha,12alpha,24-tetrahydroxy-5beta-cholestanoyl-CoA [mitochondria] + NAD+ [mitochondria]
   Genes: HSD17B10 and HADHA and HADH

11. (No1)
   estrone 3-sulfate [endoplasmic reticulum] + H2O [endoplasmic reticulum] + 4.2867e-05 prot_P08842 [extracellular] -> estrone [endoplasmic reticulum] + H+ [endoplasmic reticulum] + sulfate [endoplasmic reticulum]
   Genes: STS

12. (No1)
   estrone [endoplasmic reticulum] + UDP-glucuronate [endoplasmic reticulum] + 1.9399e-07 prot_P22309 [extracellular] -> estrone-glucuronide [endoplasmic reticulum] + UDP [endoplasmic reticulum]
   Genes: UGT1A1

13. (arm)
   estrone + H+ + NADH -> pmet_HMR_7968  (endoplasmic reticulum)
   Genes: HSD17B6 or HSD17B1 or HSD17B7 or HSD17B12 or HSD17B11 or HSD17B8

14. (No1)
   4.7893e-05 prot_O14756 [extracellular] + pmet_HMR_7968 [endoplasmic reticulum] -> estradiol-17beta [endoplasmic reticulum] + NAD+ [endoplasmic reticulum]
   Genes: HSD17B6

15. ESTRr
   estradiol-17beta + H+ + NADPH + O2 -> estriol + H2O + NADP+  (endoplasmic reticulum)

16. (No1)
   estriol [endoplasmic reticulum] + UDP-glucuronate [endoplasmic reticulum] + 1.9399e-07 prot_P22309 [extracellular] -> 16-glucuronide-estriol [endoplasmic reticulum] + UDP [endoplasmic reticulum]
   Genes: UGT1A1

17. (No2)
   pmet_HMR_7968 [endoplasmic reticulum] + 4.7893e-05 prot_P14061 [extracellular] -> estradiol-17beta [endoplasmic reticulum] + NAD+ [endoplasmic reticulum]
   Genes: HSD17B1

18. (No3)
   pmet_HMR_7968 [endoplasmic reticulum] + 4.7893e-05 prot_P56937 [extracellular] -> estradiol-17beta [endoplasmic reticulum] + NAD+ [endoplasmic reticulum]
   Genes: HSD17B7

19. (No4)
   5.4466e-07 prot_Q53GQ0 [extracellular] + pmet_HMR_7968 [endoplasmic reticulum] -> estradiol-17beta [endoplasmic reticulum] + NAD+ [endoplasmic reticulum]
   Genes: HSD17B12

20. (No5)
   4.7893e-05 prot_Q8NBQ5 [extracellular] + pmet_HMR_7968 [endoplasmic reticulum] -> estradiol-17beta [endoplasmic reticulum] + NAD+ [endoplasmic reticulum]
   Genes: HSD17B11

21. (No6)
   5.4466e-07 prot_Q92506 [extracellular] + pmet_HMR_7968 [endoplasmic reticulum] -> estradiol-17beta [endoplasmic reticulum] + NAD+ [endoplasmic reticulum]
   Genes: HSD17B8

22. (arm)
   estrone [endoplasmic reticulum] + H+ [cytosol] + NADPH [endoplasmic reticulum] -> pmet_HMR_2041 [endoplasmic reticulum]
   Genes: HSD17B6 or HSD17B1 or HSD17B7 or HSD17B12 or HSD17B11 or HSD17B8

23. (No1)
   4.7893e-05 prot_O14756 [extracellular] + pmet_HMR_2041 [endoplasmic reticulum] -> estradiol-17beta [endoplasmic reticulum] + NADP+ [endoplasmic reticulum]
   Genes: HSD17B6

24. (No2)
   4.7893e-05 prot_P14061 [extracellular] + pmet_HMR_2041 [endoplasmic reticulum] -> estradiol-17beta [endoplasmic reticulum] + NADP+ [endoplasmic reticulum]
   Genes: HSD17B1

25. (No3)
   4.7893e-05 prot_P56937 [extracellular] + pmet_HMR_2041 [endoplasmic reticulum] -> estradiol-17beta [endoplasmic reticulum] + NADP+ [endoplasmic reticulum]
   Genes: HSD17B7

26. (No4)
   1.5518e-06 prot_Q53GQ0 [extracellular] + pmet_HMR_2041 [endoplasmic reticulum] -> estradiol-17beta [endoplasmic reticulum] + NADP+ [endoplasmic reticulum]
   Genes: HSD17B12

27. (No5)
   4.7893e-05 prot_Q8NBQ5 [extracellular] + pmet_HMR_2041 [endoplasmic reticulum] -> estradiol-17beta [endoplasmic reticulum] + NADP+ [endoplasmic reticulum]
   Genes: HSD17B11

28. (No6)
   1.5518e-06 prot_Q92506 [extracellular] + pmet_HMR_2041 [endoplasmic reticulum] -> estradiol-17beta [endoplasmic reticulum] + NADP+ [endoplasmic reticulum]
   Genes: HSD17B8

29. Testicular 17-Beta-Hydroxysteroid Dehydrogenase (No1)
   estrone [endoplasmic reticulum] + H+ [endoplasmic reticulum] + NADPH [endoplasmic reticulum] + 4.7893e-05 prot_P56937 [extracellular] -> estradiol-17beta [endoplasmic reticulum] + NADP+ [endoplasmic reticulum]
   Genes: HSD17B7

30. (No1)
   H2O [endoplasmic reticulum] + pregnenolone sulfate [endoplasmic reticulum] + 4.2867e-05 prot_P08842 [extracellular] -> H+ [endoplasmic reticulum] + pregnenolone [endoplasmic reticulum] + sulfate [endoplasmic reticulum]
   Genes: STS

31. (No1)
   cholesterol-sulfate [endoplasmic reticulum] + H2O [endoplasmic reticulum] + 4.2867e-05 prot_P08842 [extracellular] -> cholesterol [endoplasmic reticulum] + H+ [endoplasmic reticulum] + sulfate [endoplasmic reticulum]
   Genes: STS

32. (No1)
   dehydroepiandrosterone sulfate [endoplasmic reticulum] + H2O [endoplasmic reticulum] + 4.2867e-05 prot_P08842 [extracellular] -> dehydroepiandrosterone [endoplasmic reticulum] + H+ [endoplasmic reticulum] + sulfate [endoplasmic reticulum]
   Genes: STS

33. (No1)
   dehydroepiandrosterone [endoplasmic reticulum] + NAD+ [endoplasmic reticulum] + 5.6805e-08 prot_P14060 [extracellular] -> 4-androstene-3,17-dione [endoplasmic reticulum] + H+ [endoplasmic reticulum] + NADH [endoplasmic reticulum]
   Genes: HSD3B1

34. (arm)
   4-androstene-3,17-dione + NADPH + 2 O2 -> pmet_HMR_7940  (endoplasmic reticulum)
   Genes: CYP1B1 or CYP1A1 or CYP2U1 or CYP2S1 or CYP3A7-CYP3A51P

35. (No1)
   2.1786e-05 prot_Q16678 [extracellular] + pmet_HMR_7940 [endoplasmic reticulum] -> estrone [endoplasmic reticulum] + formate [endoplasmic reticulum] + 2 H2O [endoplasmic reticulum] + NADP+ [endoplasmic reticulum]
   Genes: CYP1B1

36. (No2)
   2.1786e-05 prot_P04798 [extracellular] + pmet_HMR_7940 [endoplasmic reticulum] -> estrone [endoplasmic reticulum] + formate [endoplasmic reticulum] + 2 H2O [endoplasmic reticulum] + NADP+ [endoplasmic reticulum]
   Genes: CYP1A1

37. (No3)
   2.1786e-05 prot_Q7Z449 [extracellular] + pmet_HMR_7940 [endoplasmic reticulum] -> estrone [endoplasmic reticulum] + formate [endoplasmic reticulum] + 2 H2O [endoplasmic reticulum] + NADP+ [endoplasmic reticulum]
   Genes: CYP2U1

38. (No4)
   2.1786e-05 prot_Q96SQ9 [extracellular] + pmet_HMR_7940 [endoplasmic reticulum] -> estrone [endoplasmic reticulum] + formate [endoplasmic reticulum] + 2 H2O [endoplasmic reticulum] + NADP+ [endoplasmic reticulum]
   Genes: CYP2S1

39. (arm)
   4-androstene-3,17-dione + H+ + NADH -> pmet_HMR_7955  (endoplasmic reticulum)
   Genes: HSD17B6 or HSD17B8

40. (No1)
   pmet_HMR_7955 [endoplasmic reticulum] + 0.0004067 prot_O14756 [extracellular] -> NAD+ [endoplasmic reticulum] + testosterone [endoplasmic reticulum]
   Genes: HSD17B6

41. (arm)
   NADPH + 2 O2 + testosterone -> pmet_HMR_7941  (endoplasmic reticulum)
   Genes: CYP1B1 or CYP1A1 or CYP2U1 or CYP2S1 or CYP3A7-CYP3A51P

42. (No1)
   2.1786e-05 prot_Q16678 [extracellular] + pmet_HMR_7941 [endoplasmic reticulum] -> estradiol-17beta [endoplasmic reticulum] + formate [endoplasmic reticulum] + 2 H2O [endoplasmic reticulum] + NADP+ [endoplasmic reticulum]
   Genes: CYP1B1

43. (No2)
   2.1786e-05 prot_P04798 [extracellular] + pmet_HMR_7941 [endoplasmic reticulum] -> estradiol-17beta [endoplasmic reticulum] + formate [endoplasmic reticulum] + 2 H2O [endoplasmic reticulum] + NADP+ [endoplasmic reticulum]
   Genes: CYP1A1

44. (No3)
   2.1786e-05 prot_Q7Z449 [extracellular] + pmet_HMR_7941 [endoplasmic reticulum] -> estradiol-17beta [endoplasmic reticulum] + formate [endoplasmic reticulum] + 2 H2O [endoplasmic reticulum] + NADP+ [endoplasmic reticulum]
   Genes: CYP2U1

45. (No4)
   2.1786e-05 prot_Q96SQ9 [extracellular] + pmet_HMR_7941 [endoplasmic reticulum] -> estradiol-17beta [endoplasmic reticulum] + formate [endoplasmic reticulum] + 2 H2O [endoplasmic reticulum] + NADP+ [endoplasmic reticulum]
   Genes: CYP2S1

46. (arm)
   H+ + NADPH + O2 + testosterone -> pmet_HMR_7957  (endoplasmic reticulum)
   Genes: CYP1B1 or CYP1A1 or CYP2U1 or CYP2S1 or CYP3A7-CYP3A51P

47. (No1)
   2.1786e-05 prot_Q16678 [extracellular] + pmet_HMR_7957 [endoplasmic reticulum] -> 19-hydroxytestosterone [endoplasmic reticulum] + H2O [endoplasmic reticulum] + NADP+ [endoplasmic reticulum]
   Genes: CYP1B1

48. (No2)
   2.1786e-05 prot_P04798 [extracellular] + pmet_HMR_7957 [endoplasmic reticulum] -> 19-hydroxytestosterone [endoplasmic reticulum] + H2O [endoplasmic reticulum] + NADP+ [endoplasmic reticulum]
   Genes: CYP1A1

49. (No3)
   2.1786e-05 prot_Q7Z449 [extracellular] + pmet_HMR_7957 [endoplasmic reticulum] -> 19-hydroxytestosterone [endoplasmic reticulum] + H2O [endoplasmic reticulum] + NADP+ [endoplasmic reticulum]
   Genes: CYP2U1

50. (No4)
   2.1786e-05 prot_Q96SQ9 [extracellular] + pmet_HMR_7957 [endoplasmic reticulum] -> 19-hydroxytestosterone [endoplasmic reticulum] + H2O [endoplasmic reticulum] + NADP+ [endoplasmic reticulum]
   Genes: CYP2S1

51. (No1)
   testosterone [endoplasmic reticulum] + UDP-glucuronate [endoplasmic reticulum] + 1.9399e-07 prot_P22309 [extracellular] -> testosterone glucuronide [endoplasmic reticulum] + UDP [endoplasmic reticulum]
   Genes: UGT1A1

52. (No2)
   0.0004067 prot_Q92506 [extracellular] + pmet_HMR_7955 [endoplasmic reticulum] -> NAD+ [endoplasmic reticulum] + testosterone [endoplasmic reticulum]
   Genes: HSD17B8

53. (No1)
   androsterone [endoplasmic reticulum] + UDP-glucuronate [endoplasmic reticulum] + 1.9399e-07 prot_P22309 [extracellular] -> androsterone-glucuronide [endoplasmic reticulum] + UDP [endoplasmic reticulum]
   Genes: UGT1A1

54. (No1)
   androsterone [endoplasmic reticulum] + H+ [endoplasmic reticulum] + NADPH [endoplasmic reticulum] + 1.5 O2 [endoplasmic reticulum] + 0.0001634 prot_P56937 [extracellular] -> 16alpha-hydroxydehydroepiandrosterone [endoplasmic reticulum] + 2 H2O [endoplasmic reticulum] + NADP+ [endoplasmic reticulum]
   Genes: HSD17B7

55. (No1)
   etiocholanolone [endoplasmic reticulum] + UDP-glucuronate [endoplasmic reticulum] + 1.9399e-07 prot_P22309 [extracellular] -> etiocholan-3alpha-ol-17-one 3-glucuronide [endoplasmic reticulum] + UDP [endoplasmic reticulum]
   Genes: UGT1A1

56. (No1)
   5-alpha-dihydrotestosterone [endoplasmic reticulum] + UDP-glucuronate [endoplasmic reticulum] + 1.9399e-07 prot_P22309 [extracellular] -> 5alpha-dihydrotestosterone-glucuronide [endoplasmic reticulum] + UDP [endoplasmic reticulum]
   Genes: UGT1A1

57. Estrogen Sulfotransferase (No1)
   estrone [cytosol] + PAPS [cytosol] + 0.0022401 prot_P0DMM9 [extracellular] -> estrone 3-sulfate [cytosol] + H+ [cytosol] + PAP [cytosol]
   Genes: SULT1A3

58. HMR_1924
   cholesterol + STAR -> cholesterol-STAR  (cytosol)
   Genes: STARD7 or STARD8 or STARD13 or STARD9 or STARD4 or STARD5 or STARD10

59. (No1)
   cholesterol-sulfate [cytosol] + H2O [cytosol] + 4.2867e-05 prot_P08842 [extracellular] -> cholesterol [cytosol] + H+ [cytosol] + sulfate [cytosol]
   Genes: STS

60. Steroid Sulfotransferase (No1)
   cholesterol [cytosol] + PAPS [cytosol] + 0.0022401 prot_P0DMM9 [extracellular] -> cholesterol-sulfate [cytosol] + H+ [cytosol] + PAP [cytosol]
   Genes: SULT1A3

61. (arm)
   5alpha-pregnane-3,20-dione + NADP+ -> pmet_HMR_2002  (cytosol)
   Genes: SRD5A3 or SRD5A1 or SRD5A2

62. (No1)
   pmet_HMR_2002 [cytosol] + 5.6632e-07 prot_Q9H8P0 [extracellular] -> H+ [cytosol] + NADPH [cytosol] + progesterone [cytosol]
   Genes: SRD5A3

63. (No1)
   H+ [cytosol] + NADPH [cytosol] + progesterone [cytosol] + 0.00016835 prot_Q04828 [extracellular] -> 20alpha-hydroxy-4-pregnen-3-one [cytosol] + NADP+ [cytosol]
   Genes: AKR1C1

64. (reversible) (arm)
   H+ + NADPH + progesterone -> pmet_HMR_2002_REV  (cytosol)
   Genes: SRD5A3 or SRD5A1 or SRD5A2

65. (reversible) (No1)
   5.6632e-07 prot_Q9H8P0 [extracellular] + pmet_HMR_2002_REV [cytosol] -> 5alpha-pregnane-3,20-dione [cytosol] + NADP+ [cytosol]
   Genes: SRD5A3

66. (reversible) (arm)
   5alpha-pregnane-3,20-dione + H+ + NADPH -> pmet_HMR_2003_REV  (cytosol)
   Genes: AKR1C2 or AKR1C1 or AKR1C3

67. (reversible) (No1)
   0.0036075 prot_P52895 [extracellular] + pmet_HMR_2003_REV [cytosol] -> 3alpha-hydroxy-5alpha-pregnan-20-one [cytosol] + NADP+ [cytosol]
   Genes: AKR1C2

68. (arm)
   3alpha-hydroxy-5alpha-pregnan-20-one + NADP+ -> pmet_HMR_2003  (cytosol)
   Genes: AKR1C2 or AKR1C1 or AKR1C3

69. (No1)
   pmet_HMR_2003 [cytosol] + 1.1067e-06 prot_P52895 [extracellular] -> 5alpha-pregnane-3,20-dione [cytosol] + H+ [cytosol] + NADPH [cytosol]
   Genes: AKR1C2

70. (No2)
   0.00018275 prot_Q04828 [extracellular] + pmet_HMR_2003 [cytosol] -> 5alpha-pregnane-3,20-dione [cytosol] + H+ [cytosol] + NADPH [cytosol]
   Genes: AKR1C1

71. (No3)
   pmet_HMR_2003 [cytosol] + 1.1067e-06 prot_P42330 [extracellular] -> 5alpha-pregnane-3,20-dione [cytosol] + H+ [cytosol] + NADPH [cytosol]
   Genes: AKR1C3

72. (reversible) (No2)
   0.00019425 prot_Q04828 [extracellular] + pmet_HMR_2003_REV [cytosol] -> 3alpha-hydroxy-5alpha-pregnan-20-one [cytosol] + NADP+ [cytosol]
   Genes: AKR1C1

73. (reversible) (No3)
   0.0036075 prot_P42330 [extracellular] + pmet_HMR_2003_REV [cytosol] -> 3alpha-hydroxy-5alpha-pregnan-20-one [cytosol] + NADP+ [cytosol]
   Genes: AKR1C3

74. (reversible) (No2)
   5.6632e-07 prot_P18405 [extracellular] + pmet_HMR_2002_REV [cytosol] -> 5alpha-pregnane-3,20-dione [cytosol] + NADP+ [cytosol]
   Genes: SRD5A1

75. (reversible) (No3)
   5.6632e-07 prot_P31213 [extracellular] + pmet_HMR_2002_REV [cytosol] -> 5alpha-pregnane-3,20-dione [cytosol] + NADP+ [cytosol]
   Genes: SRD5A2

76. (No2)
   pmet_HMR_2002 [cytosol] + 5.6632e-07 prot_P18405 [extracellular] -> H+ [cytosol] + NADPH [cytosol] + progesterone [cytosol]
   Genes: SRD5A1

77. (No3)
   pmet_HMR_2002 [cytosol] + 5.6632e-07 prot_P31213 [extracellular] -> H+ [cytosol] + NADPH [cytosol] + progesterone [cytosol]
   Genes: SRD5A2

78. (No1)
   cortisone [endoplasmic reticulum] + H+ [endoplasmic reticulum] + NADPH [endoplasmic reticulum] + 0.00069444 prot_P28845 [extracellular] -> cortisol [endoplasmic reticulum] + NADP+ [endoplasmic reticulum]
   Genes: HSD11B1

79. (reversible) (No1)
   cortisol [endoplasmic reticulum] + NADP+ [endoplasmic reticulum] + 0.001462 prot_P28845 [extracellular] -> cortisone [endoplasmic reticulum] + H+ [endoplasmic reticulum] + NADPH [endoplasmic reticulum]
   Genes: HSD11B1

Genes: STARD7, STARD8, STARD13, STARD9, STARD4, STARD5, STARD10, ACAA1, EHHADH, HSD17B4, HSD17B10, HADHA, HADH, STS, COQ6, CYP4V2, CYP11A1, SRD5A3, SRD5A1, SRD5A2, AKR1C2, AKR1C1, AKR1C3, CYP1B1, CYP1A1, CYP2U1, CYP2S1, CYP3A7-CYP3A51P, HSD11B1, HSD3B1, HSD17B6, HSD17B8, UGT1A1, HSD17B1, HSD17B7, HSD17B12, HSD17B11, SULT1A3

Subsystem: Steroid metabolism